One subsystem of AGORA2 Pseudoalteromonas arctica A 37 1 2, a genome-scale metabolic model of Pseudoalteromonas arctica A 37 1 2, version 2.01: 9 reactions and 8 genes.
Reactions are grouped by the subsystem they have in other AGORA2 strains.

1. Ferrochelatase, Cytosol
   Fe2+ + Protoporphyrin -> 2 proton + Protoheme  (cytoplasm)
   Genes: hemH [PARC_RS17970]
   MetaNetX MNXR70157

2. Heme O synthase, EC 2.5.1.-
   Farnesyl diphosphate + Water + Protoheme -> Heme O + Diphosphate  (cytoplasm)
   Genes: cyoE [PARC_RS16705] or cyoE [PARC_RS13140]
   MetaNetX MNXR83103

3. glutamate-1-semialdehyde aminotransferase, EC 5.4.3.8
   L-Glutamate 1-semialdehyde <-> 5-Amino-4-oxopentanoate  (cytoplasm)
   Genes: hemL [PARC_RS13275]
   MetaNetX MNXR2422

4. Porphobilinogen Synthase, EC 4.2.1.24
   2 5-Amino-4-oxopentanoate -> 2 Water + proton + Porphobilinogen  (cytoplasm)
   Genes: hemB [PARC_RS00450]
   Rhea 24067; KEGG R00036; MetaNetX MNXR103095

5. Hydroxymethylbilane Synthase, EC 2.5.1.61, 4.3.1.8
   Water + 4 Porphobilinogen -> Hydroxymethylbilane + 4 Ammonium  (cytoplasm)
   Genes: hemC [PARC_RS16965]
   Rhea 13188; KEGG R00084; MetaNetX MNXR100658

6. Uroporphyrinogen-Iii Synthase, EC 4.2.1.75
   Hydroxymethylbilane -> Water + Uroporphyrinogen III  (cytoplasm)
   Genes: PARC_RS16960
   KEGG R03165; MetaNetX MNXR105139

7. Uroporphyrinogen Decarboxylase (Uroporphyrinogen Iii), EC 4.1.1.37
   4 proton + Uroporphyrinogen III -> 4 Carbon dioxide + Coproporphyrinogen III  (cytoplasm)
   Genes: hemE [PARC_RS00685]
   KEGG R03197; MetaNetX MNXR105140

8. Coproporphyrinogen Oxidase (O2 Required), EC 1.3.3.3
   Coproporphyrinogen III + 2 proton + O2 -> 2 Carbon dioxide + 2 Water + Protoporphyrinogen IX  (cytoplasm)
   Genes: hemF [PARC_RS00145]
   Rhea 18260; KEGG R03220; MetaNetX MNXR96880

9. uroporphyrinogen decarboxylase (uroporphyrinogen I), EC 4.1.1.37
   UroporphyrinogenI + 4 proton -> 4 Carbon dioxide + Coproporphyrinogen I  (cytoplasm)
   Genes: hemE [PARC_RS00685]
   MetaNetX MNXR5289

Subsystem: Heme synthesis